One subsystem of m9-EX_glyc_e:5.0Context_Model (extrevaro/e-merlin), a genome-scale metabolic model of Escherichia coli str. K-12 substr. MG1655: 5 reactions and 8 genes.
The model file names no subsystems; reactions are grouped by the subsystem or pathway that their identifiers have in BiGG, VMH, KEGG or MetaCyc, so a group may be only a fragment of its pathway.

- Alpha-D-Ribose 5-phosphate <=> D-Ribulose 5-phosphate in the cytosol. Ribose-5-phosphate isomerase (EC 5.3.1.6), encoded by rpiA [b2914] or rpiB [b4090].
- D-Ribulose 5-phosphate <=> D-Xylulose 5-phosphate in the cytosol. Ribulose 5-phosphate 3-epimerase (EC 5.1.3.1), encoded by rpe [b3386] or sgcE [b4301].
- Alpha-D-Ribose 5-phosphate + D-Xylulose 5-phosphate <=> Glyceraldehyde 3-phosphate + Sedoheptulose 7-phosphate in the cytosol. Transketolase (EC 2.2.1.1), encoded by tktB [b2465] or tktA [b2935].
- D-Erythrose 4-phosphate + D-Xylulose 5-phosphate <=> D-Fructose 6-phosphate + Glyceraldehyde 3-phosphate in the cytosol. Transketolase (EC 2.2.1.1), encoded by tktB [b2465] or tktA [b2935].
- Glyceraldehyde 3-phosphate + Sedoheptulose 7-phosphate <=> D-Fructose 6-phosphate + D-Erythrose 4-phosphate in the cytosol. Transaldolase (EC 2.2.1.2), encoded by talB [b0008] or talA [b2464].

Genes: rpe, sgcE, rpiA, rpiB, tktB, tktA, talB, talA

Subsystem: Pentose phosphate pathway